A KEGG organism pathway
Organism: Pseudomonas syringae pv. tagetis (Prokaryotes > Bacteria > other Gammaproteobacteria > Pseudomonas)
Projected from a reference pathway through KEGG orthologs, so not all of it need apply to this organism.

## Reaction sequence 1
(1) L-Arginine => N2-Succinyl-L-arginine. Succinyl-CoA + L-Arginine <=> CoA + N2-Succinyl-L-arginine (R00832, EC 2.3.1.109). Catalysed by arginine N-succinyltransferase: astA (MME58_18300), aruF (MME58_18305).
(2) N2-Succinyl-L-arginine => N2-Succinyl-L-ornithine. N2-Succinyl-L-arginine + 2 H2O <=> N2-Succinyl-L-ornithine + CO2 + 2 Ammonia (R04189, EC 3.5.3.23). Catalysed by succinylarginine dihydrolase: astB (MME58_18290).
(3) N2-Succinyl-L-ornithine => N-Succinyl-L-glutamate 5-semialdehyde. N2-Succinyl-L-ornithine + 2-Oxoglutarate <=> N-Succinyl-L-glutamate 5-semialdehyde + L-Glutamate (R04217, EC 2.6.1.81). Catalysed by succinylornithine aminotransferase: MME58_18310.
(4) N-Succinyl-L-glutamate 5-semialdehyde => N-Succinyl-L-glutamate. N-Succinyl-L-glutamate 5-semialdehyde + NAD+ + H2O <=> N-Succinyl-L-glutamate + NADH + H+ (R05049, EC 1.2.1.71). Catalysed by succinylglutamic semialdehyde dehydrogenase: astD (MME58_18295).
(5) N-Succinyl-L-glutamate => L-Glutamate. N-Succinyl-L-glutamate + H2O <=> L-Glutamate + Succinate (R00411, EC 3.5.1.96). Catalysed by succinylglutamate desuccinylase: astE (MME58_18280).

## Reaction sequence 2
(1) L-Glutamate => L-Glutamyl 5-phosphate. ATP + L-Glutamate <=> ADP + L-Glutamyl 5-phosphate (R00239, EC 2.7.2.11). Catalysed by glutamate 5-kinase: proB (MME58_03200).
(2) L-Glutamyl 5-phosphate => L-Glutamate 5-semialdehyde. L-Glutamate 5-semialdehyde + Orthophosphate + NADP+ <=> L-Glutamyl 5-phosphate + NADPH + H+ (R03313, EC 1.2.1.41). Catalysed by glutamate-5-semialdehyde dehydrogenase: MME58_22410.
(3) L-Glutamate 5-semialdehyde <=> (S)-1-Pyrroline-5-carboxylate. L-Glutamate 5-semialdehyde <=> (S)-1-Pyrroline-5-carboxylate + H2O (R03314). Non-enzymatic.
(4) (S)-1-Pyrroline-5-carboxylate <=> L-Proline. L-Proline + NADP+ <=> (S)-1-Pyrroline-5-carboxylate + NADPH + H+ (R01251, EC 1.5.1.2). Catalysed by pyrroline-5-carboxylate reductase: proC (MME58_02020).

## Reaction sequence 3
(1) L-Arginine => L-Ornithine. L-Arginine + H2O <=> L-Ornithine + Urea (R00551, EC 3.5.3.1). Catalysed by arginase: MME58_11595.
(2) L-Ornithine => Putrescine. L-Ornithine <=> Putrescine + CO2 (R00670, EC 4.1.1.17). Catalysed by ornithine decarboxylase: MME58_21820.

## Reaction sequence 4
(1) L-Proline => (S)-1-Pyrroline-5-carboxylate. L-Proline + Quinone <=> (S)-1-Pyrroline-5-carboxylate + Hydroquinone (R01253, EC 1.5.5.2). Catalysed by RHH-type transcriptional regulator, proline utilization regulon repressor / proline dehydrogenase / delta 1-pyrroline-5-carboxylate dehydrogenase: putA (MME58_02165).
(2) (S)-1-Pyrroline-5-carboxylate <=> L-Glutamate 5-semialdehyde. L-Glutamate 5-semialdehyde <=> (S)-1-Pyrroline-5-carboxylate + H2O (R03314). Non-enzymatic.
(3) L-Glutamate 5-semialdehyde => L-Glutamate. L-Glutamate 5-semialdehyde + NADP+ + H2O <=> L-Glutamate + NADPH + H+ (R13148, EC 1.2.1.88). Catalysed by RHH-type transcriptional regulator, proline utilization regulon repressor / proline dehydrogenase / delta 1-pyrroline-5-carboxylate dehydrogenase: putA.

## Reaction sequence 5 (genes listed for only part of it)
(1) L-Arginine => Agmatine. L-Arginine <=> Agmatine + CO2 (R00566, EC 4.1.1.19). Catalysed by arginine decarboxylase: speA (MME58_22470).
(2) Agmatine => Putrescine. Reaction R01157. No gene is listed for this step.
(3) New starting compound: S-Adenosyl-L-methionine => S-Adenosylmethioninamine. S-Adenosyl-L-methionine + H+ <=> S-Adenosylmethioninamine + CO2 (R00178, EC 4.1.1.50). Catalysed by S-adenosylmethionine decarboxylase: speD (MME58_23395).
(4) S-Adenosylmethioninamine + Putrescine => Spermidine. S-Adenosylmethioninamine + Putrescine <=> 5'-Methylthioadenosine + Spermidine (R01920, EC 2.5.1.16). Catalysed by spermidine synthase: speE (MME58_09505).

## Reaction sequence 6 (genes listed for only part of it)
(1) Putrescine => N-Acetylputrescine. Reaction R01156. No gene is listed for this step.
(2) N-Acetylputrescine => N4-Acetylaminobutanal. N-Acetylputrescine + H2O + Oxygen <=> N4-Acetylaminobutanal + Ammonia + Hydrogen peroxide (R04025, EC 1.4.3.4). Catalysed by monoamine oxidase: MME58_01910, MME58_14715.
(3) N4-Acetylaminobutanal => 4-Acetamidobutanoate. N4-Acetylaminobutanal + NAD+ + H2O <=> 4-Acetamidobutanoate + NADH + H+ (R05050, EC 1.2.1.3). Catalysed by aldehyde dehydrogenase (NAD+): MME58_17420, MME58_18085.
(4) 4-Acetamidobutanoate => 4-Aminobutanoate. Reaction R01987. No gene is listed for this step.

## Further reactions
gamma-L-Glutamylputrescine => gamma-Glutamyl-gamma-aminobutyraldehyde. gamma-L-Glutamylputrescine + H2O + Oxygen <=> gamma-Glutamyl-gamma-aminobutyraldehyde + Ammonia + Hydrogen peroxide (R07415, EC 1.4.3.-). Catalysed by gamma-glutamylputrescine oxidase: MME58_12770, MME58_00825.
(S)-1-Pyrroline-5-carboxylate <=> L-Proline. L-Proline + NAD+ <=> (S)-1-Pyrroline-5-carboxylate + NADH + H+ (R01248, EC 1.5.1.2). Catalysed by pyrroline-5-carboxylate reductase: proC.
4-Guanidinobutanamide => 4-Guanidinobutanoate. 4-Guanidinobutanamide + H2O <=> 4-Guanidinobutanoate + Ammonia (R03180, EC 3.5.1.4). Catalysed by amidase: MME58_11575, MME58_11845, MME58_21580, MME58_21955.
4-Guanidinobutanal => 4-Guanidinobutanoate. 4-Guanidinobutanal + NAD+ + H2O <=> 4-Guanidinobutanoate + NADH + H+ (R03177, EC 1.2.1.54). Catalysed by 4-guanidinobutyraldehyde dehydrogenase / NAD-dependent aldehyde dehydrogenase: MME58_00795.
Agmatine => N-Carbamoylputrescine. Agmatine + H2O <=> N-Carbamoylputrescine + Ammonia (R01416, EC 3.5.3.12). Catalysed by agmatine deiminase: aguA (MME58_25225).
N-Carbamoylputrescine => Putrescine. N-Carbamoylputrescine + H2O <=> Putrescine + CO2 + Ammonia (R01152, EC 3.5.1.53). Catalysed by N-carbamoylputrescine amidase: aguB (MME58_25230).
4-Aminobutyraldehyde => 4-Aminobutanoate. 4-Aminobutyraldehyde + NADP+ + H2O <=> 4-Aminobutanoate + NADPH + H+ (R01986, EC 1.2.1.3). Catalysed by aldehyde dehydrogenase (NAD+): MME58_17420, MME58_18085.
4-Aminobutyraldehyde => 4-Aminobutanoate. 4-Aminobutyraldehyde + NAD+ + H2O <=> 4-Aminobutanoate + NADH + H+ (R02549, EC 1.2.1.3, 1.2.1.-). Catalysed by aldehyde dehydrogenase (NAD+): MME58_17420, MME58_18085; 4-guanidinobutyraldehyde dehydrogenase / NAD-dependent aldehyde dehydrogenase: MME58_00795.
Putrescine => 4-Aminobutyraldehyde. Putrescine + Pyruvate <=> 4-Aminobutyraldehyde + L-Alanine (R08714, EC 2.6.1.113). Catalysed by putrescine---pyruvate transaminase: MME58_24880.
Creatinine => N-Methylhydantoin. Creatinine + H2O <=> N-Methylhydantoin + Ammonia (R02922, EC 3.5.4.21). Catalysed by cytosine/creatinine deaminase: MME58_19385.
L-Glutamate 5-semialdehyde => L-Glutamate. L-Glutamate 5-semialdehyde + NAD+ + H2O <=> L-Glutamate + NADH + H+ (R00245, EC 1.2.1.88). Catalysed by RHH-type transcriptional regulator, proline utilization regulon repressor / proline dehydrogenase / delta 1-pyrroline-5-carboxylate dehydrogenase: putA.
(S)-1-Pyrroline-5-carboxylate => L-Glutamate. (S)-1-Pyrroline-5-carboxylate + NAD+ + 2 H2O <=> L-Glutamate + NADH + H+ (R00707, EC 1.2.1.88). Catalysed by RHH-type transcriptional regulator, proline utilization regulon repressor / proline dehydrogenase / delta 1-pyrroline-5-carboxylate dehydrogenase: putA.
L-1-Pyrroline-3-hydroxy-5-carboxylate => Hydroxyproline. Hydroxyproline + NAD+ <=> L-1-Pyrroline-3-hydroxy-5-carboxylate + NADH + H+ (R03291, EC 1.5.1.2). Catalysed by pyrroline-5-carboxylate reductase: proC.
L-1-Pyrroline-3-hydroxy-5-carboxylate => Hydroxyproline. Hydroxyproline + NADP+ <=> L-1-Pyrroline-3-hydroxy-5-carboxylate + NADPH + H+ (R03293, EC 1.5.1.2). Catalysed by pyrroline-5-carboxylate reductase: proC.
L-4-Hydroxyglutamate semialdehyde => L-erythro-4-Hydroxyglutamate. L-erythro-4-Hydroxyglutamate + NADH + H+ <=> L-4-Hydroxyglutamate semialdehyde + NAD+ + H2O (R05051, EC 1.2.1.88). Catalysed by RHH-type transcriptional regulator, proline utilization regulon repressor / proline dehydrogenase / delta 1-pyrroline-5-carboxylate dehydrogenase: putA.
L-1-Pyrroline-3-hydroxy-5-carboxylate => L-erythro-4-Hydroxyglutamate. L-1-Pyrroline-3-hydroxy-5-carboxylate + NAD+ + 2 H2O <=> L-erythro-4-Hydroxyglutamate + NADH + H+ (R04444, EC 1.2.1.88). Catalysed by RHH-type transcriptional regulator, proline utilization regulon repressor / proline dehydrogenase / delta 1-pyrroline-5-carboxylate dehydrogenase: putA.
L-1-Pyrroline-3-hydroxy-5-carboxylate => L-erythro-4-Hydroxyglutamate. L-1-Pyrroline-3-hydroxy-5-carboxylate + NADP+ + 2 H2O <=> L-erythro-4-Hydroxyglutamate + NADPH + H+ (R04445, EC 1.2.1.88). Catalysed by RHH-type transcriptional regulator, proline utilization regulon repressor / proline dehydrogenase / delta 1-pyrroline-5-carboxylate dehydrogenase: putA.
Peptide => L-Proline. Peptide + H2O <=> L-Proline + Peptide (R00135, EC 3.4.11.5). Catalysed by proline iminopeptidase: pip (MME58_01480).

Name of this pathway: Arginine and proline metabolism - Pseudomonas syringae pv. tagetis
KEGG pathway psyi00330
Class: Metabolism > Amino acid metabolism

## Modules complete in this genome
Polyamine biosynthesis, arginine => ornithine => putrescine (M00134)
Proline biosynthesis, glutamate => proline (M00015)
Arginine succinyltransferase pathway, arginine => glutamate (M00879)
Proline degradation, proline => glutamate (M00970)
